AGORA2 Pseudomonas putida TRO1: Tryptophan metabolism
Organism: Pseudomonas putida TRO1
10 reactions and 17 genes.
Reactions are grouped by the subsystem they have in other AGORA2 strains.

- 2 Acetyl-CoA ⇌ Acetoacetyl-CoA + CoA in the cytoplasm. Acetyl Coenzyme A C-Acetyltransferase (EC 2.3.1.9), encoded by C206_RS13265 or C206_RS24860 or C206_RS24135 or C206_RS22935 or C206_RS22935 or C206_RS24135 or C206_RS24860 or C206_RS28970 or C206_RS13265. Rhea 21039; KEGG R00238; MetaNetX MNXR95194.
- chorismate + L-glutamine → anthranilate + L-glutamate + H+ + Pyruvate in the cytoplasm. anthranilate synthase (EC 4.1.3.27), encoded by 1227924.3.2910_1.peg or 1227924.3.709_2.peg. MetaNetX MNXR32743.
- anthranilate + 5-Phospho-alpha-D-ribose 1-diphosphate → Diphosphate + N-(5-Phospho-D-ribosyl)anthranilate in the cytoplasm. anthranilate phosphoribosyltransferase (EC 2.4.2.18), encoded by 1227924.3.710_5.peg. MetaNetX MNXR68365.
- N-(5-Phospho-D-ribosyl)anthranilate ⇌ 1-(2-Carboxyphenylamino)-1-deoxy-D-ribulose 5-phosphate in the cytoplasm. phosphoribosylanthranilate isomerase (EC 5.3.1.24), encoded by 1227924.3.690_6.peg. MetaNetX MNXR4422.
- 1-(2-Carboxyphenylamino)-1-deoxy-D-ribulose 5-phosphate + H+ → C-(3-Indolyl)-glycerol 3-phosphate + CO2 + H2O in the cytoplasm. indole-3-glycerol-phosphate synthase (EC 4.1.1.48), encoded by 1227924.3.711_9.peg. MetaNetX MNXR3091.
- C-(3-Indolyl)-glycerol 3-phosphate + L-serine → Glyceraldehyde 3-phosphate + H2O + L-tryptophan in the cytoplasm. tryptophan synthase (indoleglycerol phosphate) (EC 4.2.1.20), encoded by 1227924.3.1171_11.peg or 1227924.3.1172_10.peg. MetaNetX MNXR7565.
- C-(3-Indolyl)-glycerol 3-phosphate ⇌ Glyceraldehyde 3-phosphate + Indole in the cytoplasm. (1S,2R)-1-C-(indol-3-yl)glycerol 3-phosphate (EC 4.2.1.20), encoded by C206_RS06035 and C206_RS06030. MetaNetX MNXR9546.
- Indole + L-serine → H2O + L-tryptophan in the cytoplasm. tryptophan synthase (indole) (EC 4.2.1.122, 4.2.1.20), encoded by C206_RS06035 and C206_RS06030.
- H+ + L-tryptophan → CO2 + Tryptamine in the cytoplasm. L-Tryptophan Decarboxy-Lyase (EC 4.1.1.28), encoded by C206_RS07145. Rhea 30342; KEGG R00685; MetaNetX MNXR101250.
- chorismate + Ammonium → anthranilate + H2O + H+ + Pyruvate in the cytoplasm. anthranilate synthase 2 (EC 4.1.3.27), encoded by C206_RS03730 and C206_RS14815. MetaNetX MNXR81688.